Organism: Saccharomyces cerevisiae
Category: Metabolite Pathway / Metabolic

## Summary
The biosynthesis of cardiolipin (CL) begins in the endoplasmic reticulum. Glycerone phosphate interacts with an NADPH resulting in the release of NADP and glycerol 3-phosphate. Glycerol 3-phosphate reacts with glycerol-3-phosphate O-acyltransferase resulting in the release of 1-acyl-sn-glycerol 3-phosphate (lysophosphatidic acid or LysoPA). The resulting compound reacts with an acyl-CoA via lysophosphatidate acyltransferase, resulting in the release of a phosphatidic acid (PA or 1,2-diacyl-sn-glycerol 3-phosphate). Phosphatidic acid is transported to the mitochondrial outer membrane. Once in, it gets transported into the mitochondrial inner membrane. The phosphatidic acid reacts with cytidine triphosphate through a phosphatidate cytidyltransferase resulting in the release of a CDP-diacylglycerol (CDP-DG). The resulting compound reacts with a glycerol 3-phosphate through a CDP-diacylglycerol-glycerol-3-phosphate 3-phosphatidyltransferase resulting in the release of cytidine monophosphate and phosphatidylglycerophosphate (PGP). PGP reacts with phosphatidylglycerophosphatase GEP4 resulting in the release of phosphatidylglycerol (PG). PG reacts with a CDP-DG through a cardiolipin synthase resulting in the release of CL and cytidine monophosphate. Cardiolipin remodelling begins with the removal of an acyl chain to form 1-monolysocardiolipin (1-MLCL) via the lipase Cld1p. This is followed by the enzyme Taz1p transferring an acyl chain from a phospholipid (e.g. phosphatidylcholine) to reform cardiolipin.

## Proteins
Glycerol-3-phosphate O-acyltransferase 2 (GPT2, P36148); Glycerol-3-phosphate O-acyltransferase 1 (SCT1, P32784); acyl-CoA:lyso-phospholipid acyltransferase (ALE1, Q08548); Probable 1-acyl-sn-glycerol-3-phosphate acyltransferase (SLC1, P33333); Lipase 4 (TGL4, P36165); Lysophosphatidic acid:oleoyl-CoA acyltransferase 1 (LOA1, Q06508); Lipase 5 (TGL5, Q12043); CDP-diacylglycerol--glycerol-3-phosphate 3-phosphatidyltransferase (PGS1, P25578); Phosphatidate cytidylyltransferase, mitochondrial (TAM41, P53230); Phosphatidylglycerophosphatase GEP4, mitochondrial (GEP4, P38812); Protein UPS1, mitochondrial (UPS1, Q05776); Mitochondrial distribution and morphology protein 34 (MDM34, P53083); Phosphatidate cytidylyltransferase (CDS1, P38221); Mitochondrial distribution and morphology protein 35 (MDM35, O60200); Maintenance of mitochondrial morphology protein 1 (MMM1, P41800); Mitochondrial distribution and morphology protein 10 (MDM10, P18409); Mitochondrial distribution and morphology protein 12 (MDM12, Q92328); Cardiolipin synthase (CMP-forming) (CRD1, Q07560); lipase Cldp1 (CENPK1137D_3078, N1P9W4); transacylase Taz1p (CENPK1137D_1833, N1NWI7)

## Metabolites
(2E)-Hexadecenoyl-CoA; 1-MLCL(0:0/14:0/15:1(9Z)/16:1(9Z)); 1-palmitoylglycerol 3-phosphate; 2-MLCL(14:0/15:1(9Z)/16:1(9Z)/0:0); CDP-DG(14:0/15:1(9Z)); CDP-DG(16:1(9Z)/25:0); CL(14:0/15:1(9Z)/16:1(9Z)/25:0); Coenzyme A; Cytidine monophosphate; Cytidine triphosphate; Glycerol 3-phosphate; Glycerone phosphate; Hydrogen Ion; NADP; NADPH; PA(14:0/15:1(9Z)); PG(16:0/16:0); PGP(16:0/16:0); Palmityl-CoA; Phosphate; Pyrophosphate; Water

## Reactions and transport
1. Hydrogen Ion + Glycerone phosphate + NADPH => NADP + Glycerol 3-phosphate
2. (2E)-Hexadecenoyl-CoA + Glycerol 3-phosphate => Coenzyme A + 1-palmitoylglycerol 3-phosphate; catalyst: Glycerol-3-phosphate O-acyltransferase (GPT2, SCT1)
3. Palmityl-CoA + 1-palmitoylglycerol 3-phosphate => Coenzyme A + PA(14:0/15:1(9Z)); catalyst: oleoyl-CoA: lysophosphatidate acyltransferase (LOA1, ALE1, TGL4, SLC1, TGL5)
4. Transport: PA(14:0/15:1(9Z)) [Mitochondrial Outer Membrane] => PA(14:0/15:1(9Z)) [Inner Membrane]; transporter: Ups1/Mdm35p heterodimer (UPS1, MDM35)
5. Transport: PA(14:0/15:1(9Z)) [Endoplasmic Reticulum] => PA(14:0/15:1(9Z)) [Mitochondrial Outer Membrane]; transporter: ERMES COMPLEX (MMM1, MDM12, MDM10, MDM34)
6. Cytidine triphosphate + PA(14:0/15:1(9Z)) + Hydrogen Ion => CDP-DG(14:0/15:1(9Z)) + Pyrophosphate; catalyst: Phosphatidate cytidylyltransferase (CDS1, TAM41); EC 2.7.7.41
7. CDP-DG(14:0/15:1(9Z)) + Glycerol 3-phosphate => Cytidine monophosphate + PGP(16:0/16:0) + Hydrogen Ion; catalyst: CDP-diacylglycerol--glycerol-3-phosphate 3-phosphatidyltransferase (PGS1); EC 2.7.8.5
8. Water + PGP(16:0/16:0) => PG(16:0/16:0) + Phosphate; catalyst: Phosphatidylglycerophosphatase GEP4, mitochondrial (GEP4); EC 3.1.3.27
9. CDP-DG(16:1(9Z)/25:0) + PG(16:0/16:0) => Cytidine monophosphate + Hydrogen Ion + CL(14:0/15:1(9Z)/16:1(9Z)/25:0); catalyst: Cardiolipin synthase (CMP-forming) (CRD1); EC 2.7.8.41
10. CL(14:0/15:1(9Z)/16:1(9Z)/25:0) => CL(14:0/15:1(9Z)/16:1(9Z)/25:0) (the change is not specified)
11. CL(14:0/15:1(9Z)/16:1(9Z)/25:0) => 1-MLCL(0:0/14:0/15:1(9Z)/16:1(9Z)); catalyst: lipase Cldp1 (CENPK1137D_3078)
12. 1-MLCL(0:0/14:0/15:1(9Z)/16:1(9Z)) => 2-MLCL(14:0/15:1(9Z)/16:1(9Z)/0:0)
13. 2-MLCL(14:0/15:1(9Z)/16:1(9Z)/0:0) => 2-MLCL(14:0/15:1(9Z)/16:1(9Z)/0:0) (the change is not specified)
14. 2-MLCL(14:0/15:1(9Z)/16:1(9Z)/0:0) => CL(14:0/15:1(9Z)/16:1(9Z)/25:0); catalyst: transacylase Taz1p (CENPK1137D_1833)

## References
PMID 8196651, PMID 7961476, PMID 15210723, PMID 7476212, PMID 8789261, PMID 9169874, PMID 11544256, PMID 8196765, PMID 24374639, PMID 7608137, PMID 1332308, PMID 8972579, PMID 8203164

Pathway: Cardiolipin Biosynthesis CL(14:0/15:1(9Z)/16:1(9Z)/25:0) (SMP0008070, PW008928)